Glycine, serine and threonine metabolism in an organism or community that the file does not name
Subsystem of SRR9275506.asm1 (Gibbons-Lab/2021_microbiome_course_data), a genome-scale metabolic model of an organism or community that the file does not name. It holds 8 reactions and 6 genes.
The model file names no subsystems; reactions are grouped by the subsystem or pathway that their identifiers have in BiGG, VMH, KEGG or MetaCyc, so a group may be only a fragment of its pathway.

1. ALAS
   Glycine + H+ + Succinyl-CoA <=> 5-Amino-4-oxopentanoate + CO2 + Coenzyme A  (cytosol)

2. CHOLD3
   Choline + Nicotinamide adenine dinucleotide phosphate => Betaine aldehyde + H+ + Nicotinamide adenine dinucleotide phosphate - reduced  (cytosol)
   Genes: k141_56_147 or k141_56_221

3. Betaine-aldehyde dehydrogenase, EC 1.2.1.8
   Betaine aldehyde + H2O + Nicotinamide adenine dinucleotide => Glycine betaine + 2 H+ + Nicotinamide adenine dinucleotide - reduced  (cytosol)

4. Glycine-cleavage complex, EC 1.4.4.2
   Glycine + H+ + Lipoylprotein S2X => S Aminomethyldihydrolipoylprotein CH6NS2X + CO2  (cytosol)
   Genes: k141_8_18

5. 2-Oxobutanoate dehydrogenase, cytosolic
   2-Oxobutanoate + Coenzyme A + Nicotinamide adenine dinucleotide => CO2 + Nicotinamide adenine dinucleotide - reduced + Propanoyl-CoA  (cytosol)
   Genes: k141_28_221

6. SERDA
   L-Serine => 2-aminoprop-2-enoate + H2O + H+  (cytosol)
   Genes: k141_11_5

7. APDH
   2-aminoprop-2-enoate + H2O + H+ => Ammonium + Pyruvate  (cytosol)

8. L-serine ammonia-lyase, EC 4.3.1.15, 4.3.1.17, 4.3.1.19
   L-Serine => H+ + Ammonia + Pyruvate  (cytosol)
   Genes: k141_46_3

Genes: k141_56_147, k141_56_221, k141_8_18, k141_28_221, k141_11_5, k141_46_3